KBase model GCF_000024845.1: Phenylalanine metabolism
Organism: Rhodothermus marinus DSM 4252
3 reactions and 4 genes.
The model file names no subsystems; reactions are grouped by the subsystem or pathway that their identifiers have in BiGG, VMH, KEGG or MetaCyc, so a group may be only a fragment of its pathway.

1. 2-phenylacetamide amidohydrolase (rxn01843_c0), EC 3.5.1.4
   H2O + H+ + 2-Phenylacetamide <-> NH3 + PACT  (cytosol)
   Genes: RMAR_RS07530

2. (S)-3-hydroxyacyl-CoA:NAD+ oxidoreductase (rxn04750_c0), EC 1.1.1.157, 1.1.1.35
   NAD + 4 H+ + (3S)-3-Hydroxyadipyl-CoA <-> NADH + 3-Oxoadipyl-CoA  (cytosol)
   Genes: RMAR_RS08490 and RMAR_RS07325

3. L-Phenylalanine:2-oxoglutarate aminotransferase (rxn00493_c0), EC 2.6.1.1, 2.6.1.5, 2.6.1.57
   2-Oxoglutarate + L-Phenylalanine <-> L-Glutamate + Phenylpyruvate  (cytosol)
   Genes: RMAR_RS03340

Genes: RMAR_RS07530, RMAR_RS08490, RMAR_RS07325, RMAR_RS03340